EMBL GEMs Bacillus rubiinfantis: Galactose metabolism
Organism: Bacillus rubiinfantis
4 reactions and 2 genes.
The model file names no subsystems; reactions are grouped by the subsystem or pathway that their identifiers have in BiGG, VMH, KEGG or MetaCyc, so a group may be only a fragment of its pathway.

1. Galactose 1 phosphate uridylyltransferase (GALT), EC 2.7.7.64
   Alpha-D-Galactose 1-phosphate + H+ + UTP <=> Diphosphate + UDPgalactose  (cytosol)
   Genes: WP_042357200.1

2. Raffinose galactohydrolase (RAFGH), EC 3.2.1.22
   H2O + Raffinose => D-Galactose + Sucrose  (cytosol)
   Genes: WP_042357211.1

3. Beta-glucuronidase (tryptophanyl) (GLCAASE3)
   H2O + Tryptophanyl-beta-D-glucuronide => D-Glucuronate + H+ + L-Tryptophan  (cytosol)

4. Glucuronosyltransferase (tryptophanyl) (GLCURT)
   L-Tryptophan + UDP-D-glucuronate <=> UDP + Tryptophanyl-beta-D-glucuronide  (cytosol)